AAA028K15_SEED_model (celawson87/reverseEcology): Terpenoid backbone biosynthesis
Organism: an organism or community that the file does not name
8 reactions and 6 genes.
The model file names no subsystems; reactions are grouped by the subsystem or pathway that their identifiers have in BiGG, VMH, KEGG or MetaCyc, so a group may be only a fragment of its pathway.

reaction | equation | compartment | EC | gene rule | PMID
2-Phospho-4-(cytidine 5'-diphospho)-2-C-methyl-D-erythritol | 2-phospho-4--cytidine5-diphospho-2-C-methyl-D-erythritol <=> 2-C-methyl-D-erythritol2-4-cyclodiphosphate + CMP | cytosol_0 | 4.6.1.12 | AAA028K15_AnnotatedGenome.CDS.521 | -
isopentenyl-diphosphate:NAD(P)+ oxidoreductase | H+ + 1-Hydroxy-2-methyl-2-butenyl 4-diphosphate + NADPH => Isopentenyldiphosphate + NADP + H2O | cytosol_0 | 1.17.1.2 | AAA028K15_AnnotatedGenome.CDS.755 | -
di-trans,poly-cis-Decaprenyl-diphosphate:isopentenyl-diphosphate | 7 Isopentenyldiphosphate + trans,trans,cis-Geranylgeranyl diphosphate => Bactoprenyl diphosphate + 7 PPi | cytosol_0 | 2.5.1.31 | AAA028K15_AnnotatedGenome.CDS.589 or AAA028K15_AnnotatedGenome.CDS.590 | -
dimethyallyl diphosphate:NADP+ oxidoreductase | H+ + 1-Hydroxy-2-methyl-2-butenyl 4-diphosphate + NADPH => NADP + H2O + DMAPP | cytosol_0 | 1.17.1.2 | AAA028K15_AnnotatedGenome.CDS.755 | -
1-Deoxy-D-xylulose-5-phosphate isomeroreductase | NADP + 2-C-methyl-D-erythritol4-phosphate <=> H+ + 1-deoxy-D-xylulose5-phosphate + NADPH | cytosol_0 | 1.1.1.267 | AAA028K15_AnnotatedGenome.CDS.642 | -
1-hydroxy-2-methyl-2-(E)-butenyl 4-diphosphate reductase (ipdp) | H+ + NADH + 1-Hydroxy-2-methyl-2-butenyl 4-diphosphate => Isopentenyldiphosphate + H2O + NAD | cytosol_0 | 1.17.1.2 | AAA028K15_AnnotatedGenome.CDS.755 | -
1-hydroxy-2-methyl-2-(E)-butenyl 4-diphosphate reductase (dmpp) | H+ + NADH + 1-Hydroxy-2-methyl-2-butenyl 4-diphosphate => H2O + NAD + DMAPP | cytosol_0 | 1.17.1.2 | AAA028K15_AnnotatedGenome.CDS.755 | -
CTP: 2-C-Methyl-D-erythritol 4-phosphate cytidylyltransferase | 2-C-methyl-D-erythritol4-phosphate + CTP <=> 4--cytidine5-diphospho-2-C-methyl-D-erythritol + PPi | cytosol_0 | 2.7.7.60 | AAA028K15_AnnotatedGenome.CDS.522 | -

Genes: AAA028K15_AnnotatedGenome.CDS.521, AAA028K15_AnnotatedGenome.CDS.589, AAA028K15_AnnotatedGenome.CDS.590, AAA028K15_AnnotatedGenome.CDS.755, AAA028K15_AnnotatedGenome.CDS.642, AAA028K15_AnnotatedGenome.CDS.522